model (aimeepotter/Gc_GENRE_2022): Transport, Outer Membrane Porin
Organism: an organism or community that the file does not name
41 reactions and 2 genes.
The model file names no subsystems; reactions are grouped by the subsystem or pathway that their identifiers have in BiGG, VMH, KEGG or MetaCyc, so a group may be only a fragment of its pathway.

reaction | equation | compartment | EC | gene rule | PMID
ACtex: Acetate transport via diffusion (extracellular to periplasm) | Acetate [periplasm] -> Acetate [extracellular] | several | - | NGO1812 | -
ADEtex: Adenine transport via diffusion (extracellular to periplasm) | Adenine [extracellular] -> Adenine [periplasm] | several | - | NGO1812 | -
ALAtex: L-alanine transport via diffusion (extracellular to periplasm) | L-Alanine [extracellular] -> L-Alanine [periplasm] | several | - | NGO1812 | -
ARGtex: L-arginine transport via diffusion (extracellular to periplasm) | L-Arginine [extracellular] -> L-Arginine [periplasm] | several | - | NGO1812 | -
ASNtex: L-asparagine transport via diffusion (extracellular to periplasm) | L-Asparagine [extracellular] -> L-Asparagine [periplasm] | several | - | NGO1812 | -
CA2tex: Calcium (Ca+2) transport via diffusion (extracellular to periplasm) | Calcium [extracellular] -> Calcium [periplasm] | several | 3.6.3.8 | NGO1812 | -
CLtex: Chloride (Cl-1) transport via diffusion (extracellular to periplasm) | Chloride [extracellular] -> Chloride [periplasm] | several | - | NGO1812 | -
CO2tex: CO2 transport via diffusion (extracellular to periplasm) | CO2 [periplasm] -> CO2 [extracellular] | several | - | NGO1812 | -
COBALT2tex: Cobalt (Co+2) transport via diffusion (extracellular to periplasm) | Co2 [extracellular] -> Co2 [periplasm] | several | - | NGO1812 | -
CU2tex: Copper (Cu+2) transport via diffusion (extracellular to periplasm) | Cu2 [extracellular] -> Cu2 [periplasm] | several | - | NGO1812 | -
CYStex: L-cysteine transport via diffusion (extracellular to periplasm) | L-Cysteine [extracellular] -> L-Cysteine [periplasm] | several | - | NGO1812 | -
DALAtex: D-Alanine transport via diffusion (extracellular to periplasm) | D-Alanine [extracellular] -> D-Alanine [periplasm] | several | - | NGO1812 | -
FE3tex: Iron (III) transport via diffusion (extracellular to periplasm) | Fe3 [extracellular] -> Fe3 [periplasm] | several | - | NGO1812 | -
GLCtex: Glucose transport via diffusion (extracellular to periplasm) | D-Glucose [extracellular] -> D-Glucose [periplasm] | several | - | NGO1812 | -
GLNtex: L-glutamine transport via diffusion (extracellular to periplasm) | L-Glutamine [extracellular] -> L-Glutamine [periplasm] | several | - | NGO1812 | -
GLUtex: L-glutamate transport via diffusion (extracellular to periplasm) | L-Glutamate [extracellular] -> L-Glutamate [periplasm] | several | - | NGO1812 | -
GLYCLTtex: Glycolate transport via diffusion (extracellular to periplasm) | Glycolate [periplasm] -> Glycolate [extracellular] | several | - | NGO1812 | -
GLYtex: Glycine transport via diffusion (extracellular to periplasm) | Glycine [extracellular] -> Glycine [periplasm] | several | - | NGO1812 | -
H2Otex: H2O transport via diffusion (extracellular to periplasm) | H2O [periplasm] -> H2O [extracellular] | several | - | Sgene | -
HIStex: L-histidine transport via diffusion (extracellular to periplasm) | L-Histidine [extracellular] -> L-Histidine [periplasm] | several | - | NGO1812 | -
ILEtex: L-isoleucine transport via diffusion (extracellular to periplasm) | L-Isoleucine [extracellular] -> L-Isoleucine [periplasm] | several | - | NGO1812 | -
Ktex: Potassium transport via diffusion (extracellular to periplasm) | potassium [extracellular] -> potassium [periplasm] | several | - | NGO1812 | -
LEUtex: L-leucine transport via diffusion (extracellular to periplasm) | L-Leucine [extracellular] -> L-Leucine [periplasm] | several | - | NGO1812 | -
LYStex: L-lysine transport via diffusion (extracellular to periplasm) | L-Lysine [extracellular] -> L-Lysine [periplasm] | several | - | NGO1812 | -
METtex: L-methionine transport via diffusion (extracellular to periplasm) | L-Methionine [extracellular] -> L-Methionine [periplasm] | several | - | NGO1812 | -
MG2tex: Magnesium (Mg+2) transport via diffusion (extracellular to periplasm) | magnesium [extracellular] -> magnesium [periplasm] | several | - | NGO1812 | -
MNtex: Manganese (Mn+2) transport via diffusion (extracellular to periplasm) | Mn2 [extracellular] -> Mn2 [periplasm] | several | - | NGO1812 | -
MOBDtex: Molybdate transport via diffusion (extracellular to periplasm) | Molybdate-MoO4 [extracellular] -> Molybdate-MoO4 [periplasm] | several | - | NGO1812 | -
O2tex: Oxygen transport via diffusion (extracellular to periplasm) | O2 [extracellular] -> O2 [periplasm] | several | - | NGO1812 | -
PHEtex: L-phenylalanine transport via diffusion (extracellular to periplasm) | L-Phenylalanine [extracellular] -> L-Phenylalanine [periplasm] | several | - | NGO1812 | -
PItex: Phosphate transport via diffusion (extracellular to periplasm) | Phosphate [extracellular] -> Phosphate [periplasm] | several | - | NGO1812 | -
PROtex: L-proline transport via diffusion (extracellular to periplasm) | L-Proline [extracellular] -> L-Proline [periplasm] | several | - | NGO1812 | -
SERtex: L-serine transport via diffusion (extracellular to periplasm) | L-Serine [extracellular] -> L-Serine [periplasm] | several | - | NGO1812 | -
SO4tex: Sulfate transport via diffusion (extracellular to periplasm) | Sulfate [extracellular] -> Sulfate [periplasm] | several | - | NGO1812 | -
THMtex: Thiamine transport via diffusion (extracellular to periplasm) | Thiamin [extracellular] -> Thiamin [periplasm] | several | - | NGO1812 | -
THRtex: L-threonine transport via diffusion (extracellular to periplasm) | L-Threonine [extracellular] -> L-Threonine [periplasm] | several | - | NGO1812 | -
TRPtex: L-tryptophan transport via diffusion (extracellular to periplasm) | L-Tryptophan [extracellular] -> L-Tryptophan [periplasm] | several | - | NGO1812 | -
TYRtex: L-tyrosine transport via diffusion (extracellular to periplasm) | L-Tyrosine [extracellular] -> L-Tyrosine [periplasm] | several | - | NGO1812 | -
URAtex: Uracil transport via diffusion (extracellular to periplasm) | Uracil [extracellular] -> Uracil [periplasm] | several | - | NGO1812 | -
VALtex: L-valine transport via diffusion (extracellular to periplasm) | L-Valine [extracellular] -> L-Valine [periplasm] | several | - | NGO1812 | -
Zn2tex: Zinc (Zn+2) transport via diffusion (extracellular to periplasm) | Zinc [extracellular] -> Zinc [periplasm] | several | - | NGO1812 | -